One subsystem of bin_009 (David-Lee86/min-com-choc), a genome-scale metabolic model of an organism or community that the file does not name: 4 reactions and 4 genes.

- H+ + glycine + succinyl-CoA -> CO2 + CoA + 5-aminolevulinate in the cytosol. Succinyl-CoA:glycine C-succinyl-transferase(decarboxylating), encoded by (bin_009_contig4_53052_54056_+) or (bin_009_contig4_54053_54316_+).
- 2 5-aminolevulinate -> H+ + 2 H2O + porphobilinogen in the cytosol. 5-Aminolevulinate hydro-lyase(adding 5-aminolevulinate and, encoded by bin_009_contig16_82879_83883_-.
- 4 porphobilinogen + H2O -> preuroporphyrinogen + 4 ammonium in the cytosol. Porphobilinogen ammonia-lyase (polymerizing), encoded by bin_009_contig15_77882_78562_-.
- preuroporphyrinogen -> uroporphyrinogen-III + H2O in the cytosol. Hydroxymethylbilane hydro-lyase(cyclizing), no gene assigned.

Genes: bin_009_contig16_82879_83883_-, bin_009_contig15_77882_78562_-, bin_009_contig4_53052_54056_+, bin_009_contig4_54053_54316_+

Subsystem: tetrapyrrole biosynthesis II (from glycine)